KB1 (AGStecher/OMM12-Resource): lipoate salvage I
Organism: Enterococcus faecalis
3 reactions and 1 gene.

reaction | equation | compartment | EC | gene rule | PMID
rxn07584_c0: ATP:lipoate adenylyltransferase | ATP + Lipoate => PPi + Lipoyl-AMP | cytosol | 6.3.1.20, 2.7.7.63 | QQR11176_1 | -
rxn07585_c0: rxn07585 | Lipoyl-AMP + Apoprotein => 2 H+ + AMP + Protein N6-(lipoyl)lysine | cytosol | 6.3.1.20, 2.7.7.63 | QQR11176_1 | -
rxn15699_c0: ATP:lipoate adenylyltransferase | ATP + (R)-Lipoic acid => PPi + Lipoyl-AMP | cytosol | 6.3.1.20, 2.7.7.63 | QQR11176_1 | -